8-amino-7-oxononanoate biosynthesis I in an organism or community that the file does not name
Subsystem of HS (PaulineGHG/aucomana), a genome-scale metabolic model of an organism or community that the file does not name. It holds 11 reactions and 10 genes.

- S-adenosyl-L-methionine + a malonyl-[acp] → a malonyl-[acp] methyl ester + S-adenosyl-L-homocysteine in the cytosol. BioC, encoded by EcHS_A0831.
- a malonyl-[acp] methyl ester + a malonyl-[acp] + H+ → a 3-oxoglutaryl-[acp] methyl ester + CO2 + a soluble [acyl-carrier protein] in the cytosol. 3-oxo-glutaryl-[acp] methyl ester synthase, encoded by (EcHS_A1217) or (EcHS_A1213) or (EcHS_A2474).
- a 3-oxoglutaryl-[acp] methyl ester + NADPH + H+ → NADP+ + a (3R)-3-hydroxyglutaryl-[acp] methyl ester in the cytosol. 3-oxo-glutaryl-[acp] methyl ester reductase, encoded by EcHS_A1215.
- a (3R)-3-hydroxyglutaryl-[acp] methyl ester → a (2E)-enoylglutaryl-[acp] methyl ester + H2O in the cytosol. RXN-11477, encoded by EcHS_A1063.
- a (2E)-enoylglutaryl-[acp] methyl ester + NADH + H+ → NAD+ + a glutaryl-[acp] methyl ester in the cytosol. RXN-11478, encoded by EcHS_A1401.
- a glutaryl-[acp] methyl ester + a malonyl-[acp] + H+ → a 3-oxopimeloyl-[acp] methyl ester + CO2 + a soluble [acyl-carrier protein] in the cytosol. RXN-11479, encoded by (EcHS_A1217) or (EcHS_A1213) or (EcHS_A2474).
- a 3-oxopimeloyl-[acp] methyl ester + NADPH + H+ → a (3R)-3-hydroxypimeloyl-[acp] methyl ester + NADP+ in the cytosol. 3-oxo-pimeloyl-[acp] methyl ester reductase, encoded by EcHS_A1215.
- a (3R)-3-hydroxypimeloyl-[acp] methyl ester → H2O + a (2E)-enoylpimeloyl-[acp] methyl ester in the cytosol. RXN-11481, encoded by EcHS_A1063.
- a (2E)-enoylpimeloyl-[acp] methyl ester + NADH + H+ → a pimeloyl-[acp] methyl ester + NAD+ in the cytosol. RXN-11482, encoded by EcHS_A1401.
- a pimeloyl-[acp] methyl ester + H2O → a pimeloyl-[acp] + methanol + H+ in the cytosol. BioH, encoded by EcHS_A3609.
- a pimeloyl-[acp] + H+ + L-alanine → (8S)-8-amino-7-oxononanoate + CO2 + a soluble [acyl-carrier protein] in the cytosol. 8-amino-7-oxononanoate synthase, encoded by (EcHS_A3158) or (EcHS_A0830).

Genes: EcHS_A1217, EcHS_A1213, EcHS_A2474, EcHS_A0831, EcHS_A1215, EcHS_A1063, EcHS_A1401, EcHS_A3609, EcHS_A3158, EcHS_A0830